One subsystem of AGORA 1.03 Ruminococcus torques L2-14, a genome-scale metabolic model of Ruminococcus torques L2-14: 10 reactions and 7 genes.

1. acyl-carrier protein synthase, EC 2.7.8.7
   apoprotein + CoA => acyl carrier protein + H+ + adenosine 3,5-bismonophosphate(4-)  (cytosol)

2. 3-methyl-2-oxobutanoate hydroxymethyltransferase, EC 2.1.2.11
   3-methyl-2-oxobutanoate + H2O + 5,10-Methylenetetrahydrofolate => 2-Dehydropantoate + 5,6,7,8-Tetrahydrofolate  (cytosol)

3. 2 dehydropantoate 2 reductase
   2-Dehydropantoate + H+ + NADPH <=> NADP+ + (R)-Pantoate  (cytosol)
   Genes: 657313.3.peg.1767 or 657313.3.peg.2330

4. pantothenate synthase, EC 6.3.2.1
   beta-alanine + ATP + (R)-Pantoate => AMP + H+ + (R)-Pantothenate + Diphosphate  (cytosol)
   Genes: 657313.3.peg.2005

5. Pantothenate Kinase, EC 2.7.1.33
   ATP + (R)-Pantothenate => D-4-Phosphopantothenate + ADP + H+  (cytosol)
   Genes: 657313.3.peg.23

6. Phosphopantothenate-Cysteine Ligase, EC 6.3.2, 6.3.2.5
   D-4-Phosphopantothenate + ATP + L-cysteine => N-((R)-4-Phosphopantothenoyl)-L-cysteine + AMP + H+ + Diphosphate  (cytosol)
   Genes: 657313.3.peg.22

7. Phosphopantothenoylcysteine Decarboxylase, EC 4.1.1.36
   N-((R)-4-Phosphopantothenoyl)-L-cysteine + H+ => CO2 + Pantetheine 4-phosphate  (cytosol)
   Genes: 657313.3.peg.22

8. Phosphopantetheine Adenylyltransferase (Ec 2.7.7.3)
   ATP + H+ + Pantetheine 4-phosphate => Dephospho-CoA + Diphosphate  (cytosol)
   Genes: 657313.3.peg.1875

9. Dephospho Coenzyme A Kinase, EC 2.7.1.24
   ATP + Dephospho-CoA => ADP + CoA + H+  (cytosol)
   Genes: 657313.3.peg.1589

10. (R)-4-Phosphopantothenate:L-Cysteine Ligase Ec:6.3.2.5
   D-4-Phosphopantothenate + CTP + L-cysteine => N-((R)-4-Phosphopantothenoyl)-L-cysteine + CMP + H+ + Diphosphate  (cytosol)
   Genes: 657313.3.peg.22

Subsystem: CoA synthesis